Cofactor and Prosthetic Group Biosynthesis in an organism or community that the file does not name
Subsystem of bin47.mdl (vicru93/Community-scale-metabolic-modelling-in-AD), a genome-scale metabolic model of an organism or community that the file does not name. It holds 6 reactions.
The model file names no subsystems; reactions are grouped by the subsystem or pathway that their identifiers have in BiGG, VMH, KEGG or MetaCyc, so a group may be only a fragment of its pathway.

1. 2-octaprenyl-6-methoxyphenol hydroxylase (anaerobic)
   2-Octaprenyl-6-methoxyphenol + 3 H2O + 2 ATP + NAD → 2-Octaprenyl-6-methoxy-1,4-benzoquinol + NADH + 2 ADP + 2 Phosphate + 3 H+  (cytosol)

2. 2C-methyl-D-erythritol 2,4 cyclodiphosphate dehydratase
   NADH + H+ + 2-C-methyl-D-erythritol2-4-cyclodiphosphate → H2O + NAD + 1-Hydroxy-2-methyl-2-butenyl 4-diphosphate  (cytosol)

3. protoporphyrinogen oxidase (anaerobic), EC 1.3.3.4
   ProtoporphyrinogenIX + 3 Fumarate → Protoporphyrin + 3 Succinate  (cytosol)

4. S-adenosylmethione:2-demethylmenaquinone methyltransferase
   S-Adenosyl-L-methionine + 2-Demethylmenaquinone 8 → S-Adenosyl-homocysteine + H+ + Menaquinone 8  (cytosol)

5. 2-Octaprenyl-3-methyl-6-methoxy-1,4-benzoquinol hydroxylase (anaerobic)
   2-Octaprenyl3-methyl-6-methoxy- 1,4-benzoquinol + 3 H2O + 2 ATP + NAD → NADH + 2 ADP + 2 Phosphate + 3 H+ + 2-Octaprenyl-3-methyl-5-hydroxy-6-methoxy-1,4-benzoquinol  (cytosol)

6. 2-Octaprenylphenol hydroxylase (anaerobic)
   2-Octaprenylphenol + 3 H2O + 2 ATP + NAD → 2-Octaprenyl-6-hydroxyphenol + NADH + 2 ADP + 2 Phosphate + 3 H+  (cytosol)